One subsystem of Lactobacillus animalis KCTC 3501 = DSM 20602 (Tjmoutinho/Lactobacillus), a genome-scale metabolic model of Ligilactobacillus animalis KCTC 3501 = DSM 20602: 4 reactions and 5 genes.
The model file names no subsystems; reactions are grouped by the subsystem or pathway that their identifiers have in BiGG, VMH, KEGG or MetaCyc, so a group may be only a fragment of its pathway.

1. dTDPglucose 4,6-hydro-lyase, EC 4.2.1.46
   dTDPglucose => H2O + dTDP-4-oxo-6-deoxy-D-glucose  (cytosol)
   Genes: 930942_._11_._peg_._1570

2. 1D-myo-Inositol 3-phosphate phosphohydrolase, EC 3.1.3.25
   H2O + Inositol 3-phosphate => Phosphate + L-Inositol  (cytosol)
   Genes: 930942_._11_._peg_._1364

3. ATP:streptomycin 6-phosphotransferase, EC 2.7.1.72
   ATP + Streptomycin <=> ADP + Streptomycin 6-phosphate  (cytosol)
   Genes: 930942_._11_._peg_._580 or 930942_._11_._peg_._694

4. ATP:D-glucose 6-phosphotransferase, EC 2.7.1.1, 2.7.1.2
   ATP + D-Glucose <=> ADP + H+ + D-glucose-6-phosphate  (cytosol)
   Genes: 930942_._11_._peg_._1287

Genes: 930942_._11_._peg_._1570, 930942_._11_._peg_._1364, 930942_._11_._peg_._580, 930942_._11_._peg_._694, 930942_._11_._peg_._1287

Subsystem: Streptomycin biosynthesis